Pathway: Biosynthesis of nucleotide sugars - Alpha proteobacterium HIMB5
KEGG pathway apm01250
Organism: Alpha proteobacterium HIMB5 (Prokaryotes > Bacteria > Alphaproteobacteria > unclassified Pelagibacteraceae)
Derived from the reference map by orthology, which does not show that the pathway is active here.
Only part of this genome's gene assignments is listed here.
Class: Pathway map

[UDP-MurNAc biosynthesis, Fru-6P => UDP-MurNAc (module M00995, complete in this genome)]
1. D-Fructose 6-phosphate => D-Glucosamine 6-phosphate. L-Glutamine + D-Fructose 6-phosphate <=> L-Glutamate + D-Glucosamine 6-phosphate (R00768, EC 2.6.1.16). Catalysed by glutamine---fructose-6-phosphate transaminase (isomerizing): HIMB5_00008090.
2. D-Glucosamine 6-phosphate => alpha-D-Glucosamine 1-phosphate. alpha-D-Glucosamine 1-phosphate <=> D-Glucosamine 6-phosphate (R02060, EC 5.4.2.10). Catalysed by phosphoglucosamine mutase: HIMB5_00010540.
3. alpha-D-Glucosamine 1-phosphate => N-Acetyl-alpha-D-glucosamine 1-phosphate. Acetyl-CoA + alpha-D-Glucosamine 1-phosphate <=> CoA + N-Acetyl-alpha-D-glucosamine 1-phosphate (R05332, EC 2.3.1.157). Catalysed by bifunctional UDP-N-acetylglucosamine pyrophosphorylase / glucosamine-1-phosphate N-acetyltransferase: HIMB5_00008100.
4. N-Acetyl-alpha-D-glucosamine 1-phosphate => UDP-N-acetyl-alpha-D-glucosamine. UTP + N-Acetyl-alpha-D-glucosamine 1-phosphate <=> Diphosphate + UDP-N-acetyl-alpha-D-glucosamine (R00416, EC 2.7.7.23). Catalysed by bifunctional UDP-N-acetylglucosamine pyrophosphorylase / glucosamine-1-phosphate N-acetyltransferase: HIMB5_00008100.
5. UDP-N-acetyl-alpha-D-glucosamine => UDP-N-acetyl-3-(1-carboxyvinyl)-D-glucosamine. Phosphoenolpyruvate + UDP-N-acetyl-alpha-D-glucosamine <=> UDP-N-acetyl-3-(1-carboxyvinyl)-D-glucosamine + Orthophosphate (R00660, EC 2.5.1.7). Catalysed by UDP-N-acetylglucosamine 1-carboxyvinyltransferase: HIMB5_00012320.
6. UDP-N-acetyl-3-(1-carboxyvinyl)-D-glucosamine => UDP-N-acetylmuramate. UDP-N-acetylmuramate + NAD+ <=> UDP-N-acetyl-3-(1-carboxyvinyl)-D-glucosamine + NADH + H+ (R03191, EC 1.3.1.98). Catalysed by UDP-N-acetylmuramate dehydrogenase: HIMB5_00002010. Alternatively: UDP-N-acetylmuramate + NADP+ <=> UDP-N-acetyl-3-(1-carboxyvinyl)-D-glucosamine + NADPH + H+ (R03192, EC 1.3.1.98). Catalysed by UDP-N-acetylmuramate dehydrogenase: HIMB5_00002010.

[GDP-D-Rha4N biosynthesis, Fru-6P => GDP-D-Rha4N (module M01006, complete in this genome)]
1. D-Fructose 6-phosphate <=> D-Mannose 6-phosphate. D-Mannose 6-phosphate <=> D-Fructose 6-phosphate (R00772, EC 5.3.1.8). Catalysed by mannose-1-phosphate guanylyltransferase / mannose-6-phosphate isomerase: HIMB5_00006090.
2. D-Mannose 6-phosphate <=> D-Mannose 1-phosphate (R01818, EC 5.4.2.8). Catalysed by phosphomannomutase / phosphoglucomutase: HIMB5_00004350.
3. D-Mannose 1-phosphate => GDP-mannose. GTP + D-Mannose 1-phosphate <=> Diphosphate + GDP-mannose (R00885, EC 2.7.7.13). Catalysed by mannose-1-phosphate guanylyltransferase / mannose-6-phosphate isomerase: HIMB5_00006090.
4. GDP-mannose => GDP-4-dehydro-6-deoxy-D-mannose. GDP-mannose <=> GDP-4-dehydro-6-deoxy-D-mannose + H2O (R00888, EC 4.2.1.47). Catalysed by GDPmannose 4,6-dehydratase: HIMB5_00010890, HIMB5_00014210.
5. GDP-4-dehydro-6-deoxy-D-mannose => GDP-4-amino-4,6-dideoxy-alpha-D-mannose. GDP-4-amino-4,6-dideoxy-alpha-D-mannose + 2-Oxoglutarate <=> GDP-4-dehydro-6-deoxy-D-mannose + L-Glutamate (R10460, EC 2.6.1.102). Catalysed by perosamine synthetase: HIMB5_00011240.

[dTDP-L-Rha biosynthesis, Glc-1P => dTDP-L-Rha (module M00793, complete in this genome)]
1. D-Glucose 1-phosphate => dTDP-glucose. dTTP + D-Glucose 1-phosphate <=> Diphosphate + dTDP-glucose (R02328, EC 2.7.7.24). Catalysed by glucose-1-phosphate thymidylyltransferase: HIMB5_00004120.
2. dTDP-glucose => dTDP-4-oxo-6-deoxy-D-glucose. dTDP-glucose <=> dTDP-4-oxo-6-deoxy-D-glucose + H2O (R06513, EC 4.2.1.46). Catalysed by dTDP-glucose 4,6-dehydratase: HIMB5_00004130.
3. dTDP-4-oxo-6-deoxy-D-glucose <=> dTDP-4-dehydro-beta-L-rhamnose (R06514, EC 5.1.3.13). Catalysed by dTDP-4-dehydrorhamnose 3,5-epimerase: HIMB5_00006720.
4. dTDP-4-dehydro-beta-L-rhamnose => dTDP-L-rhamnose. dTDP-L-rhamnose + NADP+ <=> dTDP-4-dehydro-beta-L-rhamnose + NADPH + H+ (R02777, EC 1.1.1.133). Catalysed by dTDP-4-dehydrorhamnose reductase: HIMB5_00012660.

[UDP-GlcA/GalA biosynthesis, UDP-Glc => UDP-GlcA => UDP-GalA (module M00999, complete in this genome)]
1. UDP-glucose => UDP-glucuronate. UDP-glucose + H2O + 2 NAD+ <=> UDP-glucuronate + 2 NADH + 2 H+ (R00286, EC 1.1.1.22). Catalysed by UDPglucose 6-dehydrogenase: HIMB5_00007410.
2. UDP-glucuronate <=> UDP-D-galacturonate (R01385, EC 5.1.3.6). Catalysed by UDP-glucuronate 4-epimerase: HIMB5_00011030.

[CMP-KDO biosynthesis, ribulose-5P => CMP-KDO (module M00063, partly present)]
1. D-Ribulose 5-phosphate => D-Arabinose 5-phosphate. D-Arabinose 5-phosphate <=> D-Ribulose 5-phosphate (R01530, EC 5.3.1.13). Catalysed by arabinose-5-phosphate isomerase: HIMB5_00011630.
2. D-Arabinose 5-phosphate => 3-Deoxy-D-manno-octulosonate 8-phosphate. 3-Deoxy-D-manno-octulosonate 8-phosphate + Orthophosphate <=> Phosphoenolpyruvate + D-Arabinose 5-phosphate + H2O (R03254, EC 2.5.1.55). Catalysed by 2-dehydro-3-deoxyphosphooctonate aldolase (KDO 8-P synthase): HIMB5_00005870.
3. 3-Deoxy-D-manno-octulosonate 8-phosphate => 3-Deoxy-D-manno-octulosonate. Reaction R03350.
4. 3-Deoxy-D-manno-octulosonate => CMP-3-deoxy-D-manno-octulosonate. CTP + 3-Deoxy-D-manno-octulosonate <=> Diphosphate + CMP-3-deoxy-D-manno-octulosonate (R03351, EC 2.7.7.38). Catalysed by 3-deoxy-manno-octulosonate cytidylyltransferase (CMP-KDO synthetase): HIMB5_00011560.

[UDP-MurNAc biosynthesis, anhMurNAc => UDP-MurNAc (module M00996, partly present)]
1. 1,6-Anhydro-N-acetyl-beta-muramate => N-Acetylmuramic acid 6-phosphate. ATP + 1,6-Anhydro-N-acetyl-beta-muramate + H2O <=> ADP + N-Acetylmuramic acid 6-phosphate (R12755, EC 2.7.1.170). Catalysed by anhydro-N-acetylmuramic acid kinase: HIMB5_00003190.
2. N-Acetylmuramic acid 6-phosphate => N-Acetylmuramate. Reaction R11785.
3. N-Acetylmuramate => N-Acetylmuramic acid alpha-1-phosphate. N-Acetylmuramate + ATP <=> N-Acetylmuramic acid alpha-1-phosphate + ADP (R11024, EC 2.7.1.221). Catalysed by N-acetylmuramate 1-kinase: HIMB5_00000610.
4. N-Acetylmuramic acid alpha-1-phosphate => UDP-N-acetylmuramate. N-Acetylmuramic acid alpha-1-phosphate + UTP <=> UDP-N-acetylmuramate + Diphosphate (R11025, EC 2.7.7.99). Catalysed by N-acetyl-alpha-D-muramate 1-phosphate uridylyltransferase: HIMB5_00000620.

[UDP-Glc biosynthesis, Glc => UDP-Glc (module M00549, partly present)]
1. alpha-D-Glucose => alpha-D-Glucose 6-phosphate. Reaction R01786 or R02189.
2. alpha-D-Glucose 6-phosphate => D-Glucose 1-phosphate. D-Glucose 1-phosphate <=> alpha-D-Glucose 6-phosphate (R00959, EC 5.4.2.2). Catalysed by phosphomannomutase / phosphoglucomutase: HIMB5_00004350.
3. D-Glucose 1-phosphate => UDP-glucose. UTP + D-Glucose 1-phosphate <=> Diphosphate + UDP-glucose (R00289, EC 2.7.7.9). Catalysed by UTP--glucose-1-phosphate uridylyltransferase: HIMB5_00007420.

[Further reactions]
  UDP-N-acetyl-alpha-D-glucosamine => UDP-2-acetamido-2,6-dideoxy-beta-L-arabino-hexos-4-ulose. UDP-N-acetyl-alpha-D-glucosamine <=> UDP-2-acetamido-2,6-dideoxy-beta-L-arabino-hexos-4-ulose + H2O (R09697, EC 4.2.1.115). Catalysed by UDP-N-acetylglucosamine 4,6-dehydratase: HIMB5_00011070.
  UDP-N-acetyl-2-amino-2-deoxy-D-glucuronate => UDP-2-acetamido-2-deoxy-alpha-D-ribo-hex-3-uluronate. UDP-N-acetyl-2-amino-2-deoxy-D-glucuronate + NAD+ <=> UDP-2-acetamido-2-deoxy-alpha-D-ribo-hex-3-uluronate + NADH + H+ (R10140, EC 1.1.1.335). Catalysed by UDP-N-acetyl-2-amino-2-deoxyglucuronate dehydrogenase: HIMB5_00011140.
  N,N'-Diacetyllegionaminate => CMP-N,N'-diacetyllegionaminate. CTP + N,N'-Diacetyllegionaminate <=> CMP-N,N'-diacetyllegionaminate + Diphosphate (R10182, EC 2.7.7.82). Catalysed by CMP-N,N'-diacetyllegionaminic acid synthase: HIMB5_00011120.
  GDP-4-dehydro-6-deoxy-D-mannose => GDP-L-fucose. GDP-L-fucose + NADP+ <=> GDP-4-dehydro-6-deoxy-D-mannose + NADPH + H+ (R05692, EC 1.1.1.271). Catalysed by GDP-L-fucose synthase: HIMB5_00010880.
  UDP-glucose <=> UDP-alpha-D-galactose (R00291, EC 5.1.3.2). Catalysed by UDP-glucose 4-epimerase: HIMB5_00010870, HIMB5_00012640.
  alpha-D-Glucose 6-phosphate <=> D-Fructose 6-phosphate (R13199, EC 5.3.1.9). Catalysed by glucose-6-phosphate isomerase: HIMB5_00000990.
  N-Acetyl-D-glucosamine => N-Acetyl-alpha-D-glucosamine 1-phosphate. N-Acetyl-D-glucosamine + ATP <=> N-Acetyl-alpha-D-glucosamine 1-phosphate + ADP (R08968, EC 2.7.1.162, 2.7.1.-). Catalysed by N-acetylmuramate 1-kinase: HIMB5_00000610.
  D-Fructose => D-Fructose 6-phosphate. ATP + D-Fructose <=> ADP + D-Fructose 6-phosphate (R00760, EC 2.7.1.4). Catalysed by fructokinase: HIMB5_00003590.

[Modules complete in this genome]
  dTDP-L-Rha biosynthesis, Glc-1P => dTDP-L-Rha (M00793)
  UDP-GlcNAc biosynthesis, prokaryotes, Fru-6P => UDP-GlcNAc (M00909)
  UDP-MurNAc biosynthesis, Fru-6P => UDP-MurNAc (M00995)
  GDP-L-Fuc biosynthesis, GDP-Man => GDP-L-Fuc (M01016)
  UDP-GlcA/GalA biosynthesis, UDP-Glc => UDP-GlcA => UDP-GalA (M00999)
  GDP-D-Rha4N biosynthesis, Fru-6P => GDP-D-Rha4N (M01006)
  GDP-Man biosynthesis, Fru-6P => GDP-Man (M01000)
